# Taurine and hypotaurine metabolism - Xanthomonas citri pv. fuscans
KEGG pathway xfu00430
Organism: Xanthomonas citri pv. fuscans (Prokaryotes > Bacteria > other Gammaproteobacteria > Xanthomonas)
Genes are placed on KEGG's reference pathway by orthology. The organism may not use every step.
Class: Metabolism > Metabolism of other amino acids

## Reactions
  L-Glutamate => 2-Oxoglutarate. L-Glutamate + NAD+ + H2O <=> 2-Oxoglutarate + Ammonia + NADH + H+ (R00243, EC 1.4.1.2). Catalysed by glutamate dehydrogenase: XFF4834R_chr24920.
  Taurine => 5-L-Glutamyl-taurine. (5-L-Glutamyl)-peptide + Taurine <=> Peptide + 5-L-Glutamyl-taurine (R01687, EC 2.3.2.2). Catalysed by gamma-glutamyltranspeptidase / glutathione hydrolase: ggt2 (XFF4834R_chr11970), ggt3 (XFF4834R_chr25340).
